Stanieria-Cyanosphaera (paromita98/RECONSTRUCTION-OF-GENOME-SCALE-METABOLIC-MODEL): avenanthramide biosynthesis
Organism: Stanieria cyanosphaera
7 reactions and 3 genes.

1. L-phenylalanine ammonia-lyase (trans-cinnamate-forming) (rxn00495_c0), EC 4.3.1.25, 4.3.1.24
   L-Phenylalanine => NH3 + (E)-Cinnamate  (cytosol)
   Genes: NC_019748_1_243890_245572

2. trans-Cinnamate:CoA ligase (AMP-forming) (rxn01613_c0), EC 6.2.1.12
   ATP + CoA + (E)-Cinnamate => PPi + H+ + AMP + Cinnamoyl-CoA  (cytosol)
   Genes: NC_019748_1_2945471_2947585

3. 4-Coumarate:CoA ligase (AMP-forming) (rxn01182_c0), EC 6.2.1.12
   ATP + CoA + 4-Coumarate => PPi + H+ + AMP + 4-Coumaroyl-CoA  (cytosol)
   Genes: NC_019748_1_2945471_2947585

4. Caffeate:CoA ligase (AMP-forming) (rxn01427_c0), EC 6.2.1.12
   ATP + CoA + Caffeate => PPi + H+ + AMP + Caffeoyl-CoA  (cytosol)
   Genes: NC_019748_1_2945471_2947585

5. Ferulate:CoA ligase (AMP-forming) (rxn01571_c0), EC 6.2.1.34
   ATP + CoA + Ferulate => PPi + H+ + AMP + Feruloyl-CoA  (cytosol)
   Genes: NC_019748_1_245794_247245 or NC_019748_1_2945471_2947585

6. Sinapate:CoA ligase (AMP-forming) (rxn01590_c0), EC 6.2.1.12
   ATP + CoA + Sinapate => PPi + H+ + AMP + Sinapoyl-CoA  (cytosol)
   Genes: NC_019748_1_2945471_2947585

7. 4-coumarate:CoA ligase (AMP-forming) (rxn04437_c0), EC 6.2.1.12
   ATP + CoA + 5-Hydroxyferulate => PPi + AMP + 5-Hydroxyferuloyl-CoA  (cytosol)
   Genes: NC_019748_1_2945471_2947585

Genes: NC_019748_1_243890_245572, NC_019748_1_2945471_2947585, NC_019748_1_245794_247245